Cardiolipin Biosynthesis CL(i-13:0/i-19:0/i-15:0/i-15:0) (SMP0059350, PW060289)

Organism: Homo sapiens
Category: Disease

Summary:
Cardiolipin (CL) is an important component of the inner mitochondrial membrane where it constitutes about 20% of the total lipid composition. It is essential for the optimal function of numerous enzymes that are involved in mitochondrial energy metabolism. (Wikipedia) Cardiolipin biosynthesis occurs mainly in the mitochondria, but there also exists an alternative synthesis route for CDP-diacylglycerol that takes place in the endoplasmic reticulum. This second route may supplement this pathway. All membrane-localized enzymes are coloured dark green in the image. First, dihydroxyacetone phosphate (or glycerone phosphate) from glycolysis is used by the cytosolic enzyme glycerol-3-phosphate dehydrogenase [NAD(+)] to synthesize sn-glycerol 3-phosphate. Second, the mitochondrial outer membrane enzyme glycerol-3-phosphate acyltransferase esterifies an acyl-group to the sn-1 position of sn-glycerol 3-phosphate to form 1-acyl-sn-glycerol 3-phosphate (lysophosphatidic acid or LPA). Third, the enzyme 1-acyl-sn-glycerol-3-phosphate acyltransferase converts LPA into phosphatidic acid (PA or 1,2-diacyl-sn-glycerol 3-phosphate) by esterifying an acyl-group to the sn-2 position of the glycerol backbone. PA is then transferred to the inner mitochondrial membrane to continue cardiolipin synthesis. Fourth, magnesium-dependent phosphatidate cytidylyltransferase catalyzes the conversion of PA into CDP-diacylglycerol. Fifth, CDP-diacylglycerol--glycerol-3-phosphate 3-phosphatidyltransferase synthesizes phosphatidylglycerophosphate (PGP). Sixth, phosphatidylglycerophosphatase and protein-tyrosine phosphatase dephosphorylates PGP to form phosphatidylglycerol (PG). Last, cardiolipin synthase catalyzes the synthesis of cardiolipin by transferring a phosphatidyl group from a second CDP-diacylglycerol to PG. It requires a divalent metal cation cofactor. Newly synthesized cardiolipins undergo remodeling, a process carried out by the enzyme tafazzin. A mutated tafazzin gene disrupts this post-synthetic remodeling and causes Barth syndrome (BTHS), an X-linked human disease (PMID: 16973164). BTHS patients seem to lack acyl specificity and consequently, many potential cardiolipin species can exist (PMID: 16226238).

Reactions:
1. NADH + Dihydroxyacetone phosphate + Hydrogen Ion => NAD + Glycerol 3-phosphate; catalysed by Glycerol-3-phosphate dehydrogenase [NAD(+)], cytoplasmic (GPD1)
2. Isotridecanoyl-CoA + Glycerol 3-phosphate => Coenzyme A + LPA(i-13:0/0:0); catalysed by Glycerol-3-phosphate acyltransferase 1, mitochondrial (GPAM)
3. LPA(i-13:0/0:0) + Isononadecanoyl-CoA => Coenzyme A + PA(i-13:0/i-19:0); catalysed by 1-acyl-sn-glycerol-3-phosphate acyltransferase epsilon (AGPAT5)
4. Cytidine triphosphate + PA(i-13:0/i-19:0) => CDP-DG(i-13:0/i-19:0) + Pyrophosphate; catalysed by Phosphatidate cytidylyltransferase 2 (CDS2); EC 2.7.7.41
5. CDP-DG(i-13:0/i-19:0) + Glycerol 3-phosphate => PGP(i-13:0/i-19:0) + Cytidine monophosphate; catalysed by CDP-diacylglycerol--glycerol-3-phosphate 3-phosphatidyltransferase, mitochondrial (PGS1); EC 2.7.8.5
6. PGP(i-13:0/i-19:0) + Water => PG(i-13:0/i-19:0) + Phosphate; catalysed by Phosphatidylglycerophosphatase and protein-tyrosine phosphatase 1 (PTPMT1)
7. PG(i-13:0/i-19:0) + CDP-DG(i-15:0/i-15:0) => Cytidine monophosphate + CL(i-13:0/i-19:0/i-15:0/i-15:0); catalysed by Cardiolipin synthase (CRLS1)

Linked pathways:
Glycolysis via Dihydroxyacetone phosphate

Proteins:
Phosphatidate cytidylyltransferase 2 (CDS2, O95674); Cardiolipin synthase (CRLS1, Q9UJA2); CDP-diacylglycerol--glycerol-3-phosphate 3-phosphatidyltransferase, mitochondrial (PGS1, Q32NB8); Glycerol-3-phosphate acyltransferase 1, mitochondrial (GPAM, Q9HCL2); Glycerol-3-phosphate dehydrogenase [NAD(+)], cytoplasmic (GPD1, P21695); Phosphatidylglycerophosphatase and protein-tyrosine phosphatase 1 (PTPMT1, Q8WUK0); 1-acyl-sn-glycerol-3-phosphate acyltransferase epsilon (AGPAT5, Q9NUQ2)

Metabolites:
CDP-DG(i-13:0/i-19:0); CDP-DG(i-15:0/i-15:0); CL(i-13:0/i-19:0/i-15:0/i-15:0); Coenzyme A; Cytidine monophosphate; Cytidine triphosphate; Dihydroxyacetone phosphate; Glycerol 3-phosphate; Hydrogen Ion; Isononadecanoyl-CoA; Isotridecanoyl-CoA; LPA(i-13:0/0:0); NAD; NADH; PA(i-13:0/i-19:0); PG(i-13:0/i-19:0); PGP(i-13:0/i-19:0); Phosphate; Pyrophosphate; Water

References:
PMID 16678169, PMID 21173190, PMID 22409430, PMID 18238778, PMID 16460752, PMID 24549054, PMID 7772607, PMID 14702039, PMID 17974005